One subsystem of Path2Models BMID000000140369, a genome-scale metabolic model of Photobacterium profundum SS9: 39 reactions and 41 genes.
The model assigns no subsystems; reactions are grouped by the KEGG pathway of their KEGG reaction, so a group may be only a fragment of its pathway. Arrows are two-way because the pipeline did not curate directions.

1. L-2,4-diaminobutyrate:2-oxoglutarate 4-aminotransferase, EC 2.6.1.-, 2.6.1.76
   2-oxoglutarate + L-2,4-diazaniumylbutyrate ⇌ L-aspartate 4-semialdehyde + L-glutamate  (intracellular)
   Genes: PBPRA2230

2. L-Aspartate-4-semialdehyde:NADP+ oxidoreductase (phosphorylating), EC 1.2.1.11
   H(+) + 4-phosphonato-L-aspartic acid(2-) + NADPH ⇌ L-aspartate 4-semialdehyde + NADP(+) + phosphate  (intracellular)
   Genes: PBPRA2579 or PBPRA2655

3. L-Homoserine:NAD+ oxidoreductase, EC 1.1.1.3
   H(+) + NADH(2-) + L-aspartate 4-semialdehyde ⇌ L-homoserine zwitterion + NAD(+)  (intracellular)
   Genes: PBPRA0262 or PBPRA0552

4. ATP:L-homoserine O-phosphotransferase, EC 2.7.1.39
   H(+) + O-phosphonato-L-homoserine(2-) + ADP ⇌ ATP + L-homoserine zwitterion  (intracellular)
   Genes: PBPRA0553

5. L-homoserine:NADP+ oxidoreductase, EC 1.1.1.3
   H(+) + L-aspartate 4-semialdehyde + NADPH ⇌ L-homoserine zwitterion + NADP(+)  (intracellular)
   Genes: PBPRA0262 or PBPRA0552

6. p-Cumic alcohol:NADP+ oxidoreductase, EC 1.2.1.8
   H2O + betaine aldehyde + NADP(+) ⇌ 2 H(+) + betaine + NADPH  (intracellular)
   Genes: PBPRB1746

7. p-cumic alcohol:NAD+ oxidoreductase, EC 1.2.1.3, 1.2.1.8
   H2O + betaine aldehyde + NAD(+) ⇌ 2 H(+) + NADH(2-) + betaine  (intracellular)
   Genes: PBPRB1746

8. Trimethylaminoacetate:L-homosysteine S-methyltransferase, EC 2.1.1.5
   homocysteine zwitterion + betaine ⇌ N,N-dimethylglycine zwitterion + L-methionine zwitterion  (intracellular)
   Genes: PBPRA1379 or PBPRA3294

9. 3-Phospho-D-glycerate:NAD+ 2-oxidoreductase, EC 1.1.1.95
   H(+) + NADH(2-) + 3-phospho-hydroxypyruvate ⇌ 3-phospho-D-glycerate + NAD(+)  (intracellular)
   Genes: PBPRA3123 or PBPRA3124

10. 2-Phospho-D-glycerate 2,3-phosphomutase, EC 5.4.2.1, 5.4.2.4
   3-phospho-D-glycerate ⇌ 2-phospho-D-glycerate  (intracellular)
   Genes: PBPRA0224 or PBPRB0994

11. ATP:(R)-glycerate 3-phosphotransferase, EC 2.7.1.31
   H(+) + 3-phospho-D-glycerate + ADP ⇌ D-glycerate + ATP  (intracellular)
   Genes: PBPRA3190

12. D-Glycerate:NAD+ 2-oxidoreductase, EC 1.1.1.26, 1.1.1.29, 1.1.1.79, 1.1.1.81
   H(+) + NADH(2-) + 3-hydroxypyruvate ⇌ D-glycerate + NAD(+)  (intracellular)
   Genes: PBPRA0407 or PBPRA2272

13. D-Glycerate:NADP+ 2-oxidoreductase, EC 1.1.1.79, 1.1.1.81, 1.1.1.92
   H(+) + 3-hydroxypyruvate + NADPH ⇌ D-glycerate + NADP(+)  (intracellular)
   Genes: PBPRA2272 or PBPRA0407

14. R08558, EC 1.1.1.-, 1.1.1.1
   H(+) + betaine aldehyde + NADPH ⇌ NADP(+) + choline  (intracellular)
   Genes: PBPRB1745

15. choline:acceptor 1-oxidoreductase, EC 1.1.99.1
   choline + an oxidized electron acceptor ⇌ AH2 + betaine aldehyde  (intracellular)
   Genes: PBPRB1745

16. R08557, EC 1.1.1.-, 1.1.1.1, 1.1.99.1
   H(+) + NADH(2-) + betaine aldehyde ⇌ NAD(+) + choline  (intracellular)
   Genes: PBPRB1745

17. L-threonine:NAD+ oxidoreductase, EC 1.1.1.103
   2 H(+) + NADH(2-) + L-2-amino-3-oxobutanoate ⇌ L-threonine zwitterion + NAD(+)  (intracellular)
   Genes: PBPRA1730

18. dihydrolipoylprotein:NAD+ oxidoreductase, EC 1.8.1.4
   H(+) + NADH(2-) + lipoylprotein ⇌ dihydrolipoylprotein + NAD(+)  (intracellular)
   Genes: PBPRA0271 or PBPRA3194

19. S-aminomethyldihydrolipoylprotein:(6S)-tetrahydrofolate aminomethyltransferase (ammonia-forming), EC 2.1.2.10
   NH4(+) + dihydrolipoylprotein + (6R)-5,10-methylenetetrahydrofolate ⇌ (6S)-5,6,7,8-tetrahydrofolate + S(8)-aminomethyldihydrolipoylprotein  (intracellular)
   Genes: PBPRB1319 or PBPRA0795 or PBPRB1322

20. glycine:lipoylprotein oxidoreductase (decarboxylating and acceptor-aminomethylating), EC 1.4.4.2
   CO(2) + S(8)-aminomethyldihydrolipoylprotein ⇌ glycine + lipoylprotein  (intracellular)
   Genes: PBPRB1324

21. L-Serine:glyoxylate aminotransferase, EC 2.6.1.45
   L-serine + glyoxylate ⇌ glycine + 3-hydroxypyruvate  (intracellular)
   Genes: PBPRA3292 or PBPRA0795 or PBPRB1322

22. L-Allothreonine acetaldehyde-lyase, EC 4.1.2.48, 4.1.2.49, 4.1.2.5
   glycine + acetaldehyde ⇌ L-allothreonine zwitterion  (intracellular)
   Genes: PBPRB0795

23. L-Arginine:glycine amidinotransferase, EC 2.1.4.1
   L-ornithinium(1+) + guanidinoacetic acid zwitterion ⇌ glycine + L-argininium(1+)  (intracellular)
   Genes: PBPRA0993

24. 5,10-Methylenetetrahydrofolate:glycine hydroxymethyltransferase, EC 2.1.2.1
   (6R)-5,10-methylenetetrahydrofolate + H2O + glycine ⇌ L-serine + (6S)-5,6,7,8-tetrahydrofolate  (intracellular)
   Genes: PBPRA0795 or PBPRB1322 or PBPRB1319

25. L-Serine:pyruvate aminotransferase, EC 2.6.1.51
   pyruvate + L-serine ⇌ L-alanine zwitterion + 3-hydroxypyruvate  (intracellular)
   Genes: PBPRA3292

26. O-phospho-L-serine phosphohydrolase, EC 3.1.3.2, 3.1.3.26, 3.1.3.3, 3.1.3.8
   H2O + O-phospho-L-serine ⇌ L-serine + phosphate  (intracellular)
   Genes: PBPRA0635

27. L-serine ammonia-lyase, EC 4.2.1.13, 4.3.1.15, 4.3.1.17, 4.3.1.19
   NH4(+) + pyruvate ⇌ L-serine  (intracellular)
   Genes: PBPRA2413 or PBPRB0319 or PBPRA3596

28. CDP-diacylglycerol:L-serine 3-phosphatidyltransferase, EC 2.7.8.8
   H(+) + CMP + 3-sn-phosphatidyl-L-serine ⇌ a CDP-diacylglycerol + L-serine  (intracellular)
   Genes: PBPRA3448

29. L-serine hydro-lyase [adding 1-C-(indol-3-yl)glycerol 3-phosphate; L-tryptophan and glyceraldehyde-3-phosphate-forming], EC 4.2.1.20
   H2O + D-glyceraldehyde 3-phosphate + L-tryptophan zwitterion ⇌ L-serine + (1S,2R)-1-C-(indol-3-yl)glycerol 3-phosphate(2-)  (intracellular)
   Genes: PBPRA2490 or PBPRA2491

30. L-threonine acetaldehyde-lyase (glycine-forming), EC 4.1.2.48, 4.1.2.5
   glycine + acetaldehyde ⇌ L-threonine zwitterion  (intracellular)
   Genes: PBPRB0795

31. L-threonine ammonia-lyase (2-oxobutanoate-forming), EC 4.3.1.19
   NH4(+) + 2-oxobutanoate ⇌ L-threonine zwitterion  (intracellular)
   Genes: PBPRA3596

32. O-phospho-L-homoserine phosphate-lyase (adding water;L-threonine-forming), EC 4.2.3.1, 4.2.99.2
   O-phosphonato-L-homoserine(2-) + H2O ⇌ L-threonine zwitterion + phosphate  (intracellular)
   Genes: PBPRA0554

33. Acetyl-CoA:glycine C-acetyltransferase, EC 2.3.1.29, 2.3.1.37
   H(+) + CoA + L-2-amino-3-oxobutanoate ⇌ acetyl-CoA(4-) + glycine  (intracellular)
   Genes: PBPRA1729

34. Glycine:2-oxoglutarate aminotransferase, EC 2.6.1.4, 2.6.1.44
   2-oxoglutarate + glycine ⇌ glyoxylate + L-glutamate  (intracellular)
   Genes: PBPRA3292

35. 3-Phosphoserine:2-oxoglutarate aminotransferase, EC 2.6.1.52
   2-oxoglutarate + O-phospho-L-serine ⇌ 3-phospho-hydroxypyruvate + L-glutamate  (intracellular)
   Genes: PBPRA2455

36. Glycine:ferricytochrome-c oxidoreductase (deaminating), EC 1.4.2.1
   H2O + 2 ferricytochrome c + glycine ⇌ 2 H(+) + NH4(+) + 2 ferrocytochrome c + glyoxylate  (intracellular)
   Genes: PBPRA3292

37. glycine:oxygen oxidoreductase (deaminating), EC 1.4.3.19, 1.4.3.3
   H2O + glycine + dioxygen ⇌ NH4(+) + hydrogen peroxide + glyoxylate  (intracellular)
   Genes: PBPRA3292

38. D-serine ammonia-lyase, EC 4.3.1.18
   NH4(+) + pyruvate ⇌ D-serine zwitterion  (intracellular)
   Genes: PBPRB1408

39. ATP:L-aspartate 4-phosphotransferase, EC 2.7.2.4
   ATP + L-aspartate(1-) ⇌ 4-phosphonato-L-aspartic acid(2-) + ADP  (intracellular)
   Genes: PBPRA0262 or PBPRA0552 or PBPRA3066 or PBPRA3293 or PBPRB1487

Subsystem: Glycine, serine and threonine metabolism